One subsystem of iAC560modified (desmondlun/MOST), a genome-scale metabolic model of Leishmania major strain Friedlin: 5 reactions and 14 genes.

1. NAD kinase, EC 2.7.1.23
   ATP + NAD+ -> ADP + H + NADP+  (cytosol)
   Genes: LmjF06.0460

2. nicotinate phosphoribosyltransferase, EC 2.4.2.11
   Nicotinate D ribonucleotide + Diphosphate <-> H + Nicotinate + 5 Phospho alpha D ribose 1 diphosphate  (cytosol)
   Genes: LmjF33.0960

3. Nicotinate D-ribonucleotide kinase
   ADP + 2 H + Nicotinate D ribonucleotide <-> ATP + Nicotinate D ribonucleoside  (cytosol)
   Genes: LmjF30.0600 or LmjF29.2150 or LmjF13.0780 or LmjF30.0370 or LmjF32.1810 or LmjF36.4250 or LmjF07.0170 or LmjF27.0100 or LmjF11.0250

4. N-Ribosylnicotinamide ribohydrolase, EC 3.2.2.1
   H2O + N Ribosylnicotinamide -> H + Nicotinamide + D Ribose  (cytosol)
   Genes: LmjF29.2800

5. Pyrazinamidase
   H2O + Maleamate -> Maleate + Ammonium  (nucleus)
   Genes: LmjF26.0210 or LmjF34.2140

Genes: LmjF06.0460, LmjF33.0960, LmjF30.0600, LmjF29.2150, LmjF13.0780, LmjF30.0370, LmjF32.1810, LmjF36.4250, LmjF07.0170, LmjF27.0100, LmjF11.0250, LmjF29.2800, LmjF26.0210, LmjF34.2140

Subsystem: *Nicotinate and Nicotinamide Metabolism